SRR9274826.asm1 (Gibbons-Lab/2021_microbiome_course_data): genome-scale metabolic model of an organism or community that the file does not name
File SRR9274826.asm1.xml.gz in the GitHub repository Gibbons-Lab/2021_microbiome_course_data.
Description: This model was built with CarveMe version 1.5.1

The model has 2229 reactions, 1418 metabolites and 554 genes. Metabolites by compartment: cytosol 964, extracellular space 233, periplasm 221.
The model file names no subsystems; reactions are grouped by the subsystem or pathway that their identifiers have in BiGG, VMH, KEGG or MetaCyc, so a group may be only a fragment of its pathway.

Subsystems (reactions, genes):
- Exchange and demand reactions: 232, 0
- Transport, Inner Membrane: 208, 97
- Transport: 166, 107
- Alternate Carbon Metabolism: 104, 76
- Cofactor and Prosthetic Group Biosynthesis: 102, 70
- Glycerophospholipid metabolism: 94, 9
- Nucleotide Salvage Pathway: 83, 45
- Transport, Outer Membrane Porin: 79, 1
- PHAs Metabolism: 73, 1
- Fatty Acid Metabolism: 66, 12
- Cell Envelope Biosynthesis: 48, 22
- Reactions with no subsystem: 46, 29
- Transport, extracellular: 46, 31
- Inorganic Ion Transport and Metabolism: 44, 39
- Amino Acid Metabolism: 40, 24
- Membrane Lipid Metabolism: 34, 4
- Arginine and proline metabolism: 33, 21
- Purine and Pyrimidine Biosynthesis: 28, 32
- Methionine Metabolism: 28, 22
- Glycolysis / Gluconeogenesis: 23, 25
- Tyrosine, Tryptophan, and Phenylalanine Metabolism: 23, 25
- Transport, Outer Membrane: 19, 0
- Valine, leucine, and isoleucine metabolism: 19, 16
- Amino acids and related molecules: 18, 10
- Cofactor and Prosthetic Group Metabolism: 18, 16
- Threonine and Lysine Metabolism: 16, 19
- Butanoate metabolism: 15, 9
- Histidine metabolism: 15, 13
- Nucleotide Metabolism: 14, 14
- Pentose phosphate pathway: 14, 12
- Murein Recycling: 13, 8
- Cysteine Metabolism: 13, 13
- Citric Acid Cycle: 13, 16
- Oxidative Phosphorylation: 13, 18
- Alternate Carbon and Nitrogen source, Amines and Polyamines Metabolism: 13, 2
- Starch and sucrose metabolism: 13, 12
- Folate Metabolism: 13, 13
- Pyruvate metabolism: 12, 16
- Purine metabolism: 12, 10
- ATP-driven transport: 12, 14
- Glycine and Serine Metabolism: 10, 16
- Xenobiotic tolerance: 10, 1
- Carbohydrates and related molecules: 9, 5
- Polyprenyl Metabolism: 8, 3
- Metabolite Repair: 8, 1
- Nucleotides and nucleic acids: 8, 3
- Fructose and mannose metabolism: 7, 8
- Pentose and glucuronate interconversions: 7, 3
- Alanine and Aspartate Metabolism: 7, 12
- Glycine, serine and threonine metabolism: 7, 8
- Secondary transporters: 7, 4
- Fatty acid activation: 7, 6
- Lipid Metabolism: 7, 3
- Glutamate metabolism: 7, 12
- Transport, ABC system: 6, 9
- Nitrogen metabolism: 6, 3
- Iron uptake and metabolism: 6, 2
- Transport of unknown mechanism: 5, 0
- Redox Metabolism: 5, 6
- Aromatic Compound degradation: 5, 2
- Pyrimidine metabolism: 5, 4
- Folate biosynthesis: 5, 3
- Vitamins and Cofactor Biosynthesis: 5, 1
- Valine, leucine and isoleucine degradation: 5, 4
- Murein Biosynthesis: 5, 4
- Thiamine metabolism: 4, 2
- Methylglyoxal Metabolism: 4, 8
- Transport, solvent extrusion: 4, 2
- Glyoxylate and dicarboxylate metabolism: 4, 4
- Glyoxylate Metabolism: 4, 3
- Sterol Biosynthesis: 4, 1
- Fatty acid synthesis: 4, 1
- Xylan Metabolism: 4, 2
- Anaplerotic Reactions: 4, 5
- Central Metabolism: 3, 3
- Alanine, aspartate and glutamate metabolism: 3, 2
- Lysine metabolism: 3, 4
- Amino acid metabolism: Valine, Leucine and Isoleucine biosynthesis: 3, 3
- Riboflavin metabolism: 3, 2
- Lysine biosynthesis: 3, 3
- Nucleotides: 3, 1
- Purine metabolism (De novo): 3, 4
- Tryptophan metabolism: 3, 5
- Nicotinate and nicotinamide metabolism: 3, 2
- Lipids: 3, 1
- Fatty Acid Degradation: 3, 7
- Phosphate and sulfur: 3, 0
- PEP-dependent transporter: 3, 2
- Galactose metabolism: 3, 2
- Carbohydrate Metabolism: 3, 1
- Cell Wall/Membrane/Envelope Metabolism: 3, 2
- Ubiquinone and other terpenoid-quinone biosynthesis: 2, 0
- Selenoamino acid metabolism: 2, 2
- Stickland Reaction: 2, 2
- Glycerolipid metabolism: 2, 7
- Lysine degradation: 2, 0
- Other Amino Acid Metabolism: 2, 4
- One carbon pool by folate: 2, 1
- Pyrimidine catabolism: 2, 2
- Alternate Carbon, Ascorbate and Aldarate Metabolism: 2, 1
- NAD Metabolism: 2, 2
- Cholesterol metabolism: 2, 2
- Glucan Metabolism: 2, 2
- Mannan Metabolism: 2, 0
- Terpenoid backbone biosynthesis: 2, 1
- Inositol phosphate metabolism: 2, 1
- Propanoate metabolism: 2, 2
- Mannitol Metabolism: 2, 1
- Sulfur metabolism: 2, 0
- Channel-type facilitator: 2, 2
- Biomass and maintenance functions: 2, 1
- Vitamin B6 metabolism: 2, 1
- TCA cycle: 2, 3
- Gluconeogenesis: 2, 1
- Phosphonate and phosphate metabolism: 2, 1
- Inorganic polyphosphates metabolism: 2, 1
- Aminosugar metabolism: 2, 2
- 1 2 Propanediol Catabolism: 1, 0
- Pantothenate and CoA biosynthesis: 1, 0
- Aromatic Compounds Degradation, B Ketoadipate pathway: 1, 0
- Benzoate degradation: 1, 0
- Urea cycle and metabolism of amino groups: 1, 1
- Aromatic Acid Breakdown: 1, 1
- Aminosugars metabolism: 1, 1
- Alternate Carbon, Butanediol Metabolism: 1, 1
- Pyruvate Met: 1, 1
- aminophosphonate metabolism: 1, 0
- Coenzymes and prosthetic groups: 1, 1
- Amino acid metabolism: Cysteine and Methionine metabolism: 1, 1
- IMP Biosynthesis: 1, 2
- Ubiquinone Biosynthesis: 1, 0
- Phenylalanine, tyrosine and tryptophan biosynthesis: 1, 2
- beta-Alanine metabolism: 1, 1
- Cofactor and Prosthetic Group Biosynthesis, Pantothenate and CoA Biosynthesis: 1, 1
- Alternate Carbon and Nitrogen source, Dipeptide Metabolism: 1, 1
- Cell Envelope Biosynthesis, Cellulose Metabolism: 1, 1
- Other function: 1, 1
- Carbon metabolism: 1, 0
- Alternate Carbon and Nitrogen source, Ectoine Metabolism: 1, 1
- Alternate Carbon and Nitrogen source, D Amino acids Metabolism: 1, 0
- Methionine Salvage: 1, 0
- Membrane bioenergetics: 1, 0
- Energy Production and Conversion: 1, 1
- Glutathione metabolism: 1, 1
- Hydrogen production: 1, 0
- Phenylacetyl-CoA pathway: 1, 1
- Sulfite metabolism: 1, 0
- Citrate cycle (TCA cycle): 1, 1
- Fatty acid elongation: 1, 1
- L-alpha-aminoadipic acid (L-AAA) biosynthesis: 1, 0
- Laminarine Metabolism: 1, 2
- Other: 1, 0
- NO3 transport: 1, 0
- Nitrite metabolism: 1, 1
- ORN transport: 1, 1
- Phenylalanine metabolism: 1, 0
- Aromatic Compounds Degradation, Phenylacetyl CoA Catabolom: 1, 0
- Pyruvate metabolism/TCA Reactions: 1, 1
- Calvin cycle/Pentose phosphate pathway: 1, 1
- Translation: 1, 2
- Raffinose Metabolism: 1, 1
- Alternate Carbon source: 1, 1
- Oxidoreduction of electron transfer metabolites: 1, 1
- Thiamin Biosynthesis: 1, 1
- Peptidoglycan Metabolism: 1, 1

Biomass reaction Biomass reaction: 0.000223 10-Formyltetrahydrofolate + 0.513689 L-Alanine + 0.000223 S-Adenosyl-L-methionine + 0.295792 L-Arginine + 0.241055 L-Asparagine + 0.241055 L-Aspartate + 54.1248 ATP + 0.005205 Calcium + 0.005205 Chloride + 0.000576 Coenzyme A + 0.0001 Co2+ + 0.133508 CTP + 0.000709 Copper + 0.09158 L-Cysteine + 0.026166 DATP + 0.027017 DCTP + 0.027017 DGTP + 0.026166 DTTP + 0.000223 Flavin adenine dinucleotide oxidized + 0.006715 Fe2+ + 0.007808 Iron (Fe3+) + 0.26316 L-Glutamine + 0.26316 L-Glutamate + 0.612638 Glycine + 0.215096 GTP + 48.6015 H2O + 0.094738 L-Histidine + 0.290529 L-Isoleucine + 0.195193 Potassium + 0.450531 L-Leucine + 0.343161 L-Lysine + 0.153686 L-Methionine + 0.008675 Magnesium + 0.000223 5,10-Methylenetetrahydrofolate + 0.000691 Manganese + 0.0001 Menaquinol 8 + 0.001831 Nicotinamide adenine dinucleotide + 0.000447 Nicotinamide adenine dinucleotide phosphate + 0.185265 L-Phenylalanine + 0.221055 L-Proline + 0.000223 Pyridoxal 5'-phosphate + 0.000223 Riboflavin C17H20N4O6 + 0.215792 L-Serine + 0.004338 Sulfate + 0.000223 5,6,7,8-Tetrahydrofolate + 0.000223 Thiamine diphosphate + 0.253687 L-Threonine + 0.056843 L-Tryptophan + 0.137896 L-Tyrosine + 0.1 Undecaprenyl-diphospho-N-acetylmuramoyl-(N-acetylglucosamine)-L-ala-D-glu-meso-2,6-diaminopimeloyl-D-ala-D-ala + 0.144104 UTP + 0.423162 L-Valine + 0.000341 Zinc => 53.95 ADP + 53.95 H+ + 53.9457 Phosphate + 0.773903 Diphosphate